One subsystem of AGORA2 Escherichia coli MP020940 1, a genome-scale metabolic model of Escherichia coli MP020940 1, version 2.01: 38 reactions and 67 genes.

- Water + Salicin 6-phosphate → 2-(Hydroxymethyl)phenol + D-Glucose 6-phosphate in the cytosol. 6-phospho-beta-glucosidase (EC 3.2.1.86), encoded by WP_001307385.1 or WP_000078722.1 or ECMP0209401_RS09930 or WP_000643224.1 or WP_000012618.1 or WP_000110332.1 or ECMP0209401_RS17915 or ECMP0209401_RS22160.
- D-Glucose 6-phosphate ⇌ beta-D-glucose 6-phosphate in the cytosol. alpha-D-Glucose 6-phosphate ketol-isomerase (EC 5.3.1.9), encoded by WP_000790010.1 or ECMP0209401_RS23825.
- beta-D-glucose 6-phosphate ⇌ D-Fructose 6-phosphate in the cytosol. beta-D-Glucose 6-phosphate ketol-isomerase (EC 5.3.1.9), encoded by WP_000790010.1 or ECMP0209401_RS23825.
- ATP + D-Fructose 6-phosphate → ADP + D-Fructose 1,6-bisphosphate + proton in the cytosol. Phosphofructokinase (EC 2.7.1.11), encoded by 1116140.3.2169_23.peg or 1116140.3.4599_22.peg.
- D-Fructose 1,6-bisphosphate ⇌ Dihydroxyacetone phosphate + Glyceraldehyde 3-phosphate in the cytosol. Fructose-Bisphosphate Aldolase (EC 4.1.2.13), encoded by 1116140.3.2585_4.peg or 1116140.3.3575_5.peg.
- Dihydroxyacetone phosphate ⇌ Glyceraldehyde 3-phosphate in the cytosol. Triose-Phosphate Isomerase (EC 5.3.1.1), encoded by 1116140.3.4603_45.peg.
- Glyceraldehyde 3-phosphate + Nicotinamide adenine dinucleotide + hydrogenphosphate ⇌ 3-Phospho-D-glyceroyl phosphate + proton + Nicotinamide adenine dinucleotide - reduced in the cytosol. Glyceraldehyde-3-Phosphate Dehydrogenase (EC 1.2.1.12, 1.2.1.59), encoded by 1116140.3.1835_11.peg.
- 3-Phospho-D-glyceroyl phosphate + Water → 3-Phospho-D-glycerate + proton + hydrogenphosphate in the cytosol. Acylphosphatase (EC 3.6.1.7), encoded by ECMP0209401_RS05805.
- 3-Phospho-D-glycerate + ATP ⇌ 3-Phospho-D-glyceroyl phosphate + ADP in the cytosol. Phosphoglycerate Kinase (EC 2.7.2.3), encoded by 1116140.3.3576_30.peg.
- 3-Phospho-D-glyceroyl phosphate ⇌ 2,3-bisphosphonato-D-glycerate(5-) + proton in the cytosol. Diphosphoglyceromutase (EC 5.4.2.4), encoded by ECMP0209401_RS12855.
- D-Glycerate 2-phosphate ⇌ 3-Phospho-D-glycerate in the cytosol. Phosphoglycerate Mutase (EC 5.4.2.1, 5.4.2.11, 5.4.2.12), encoded by 1116140.3.141_33.peg or 1116140.3.926_33.peg.
- D-Fructose 1,6-bisphosphate + Water → D-Fructose 6-phosphate + hydrogenphosphate in the cytosol. Fructose-Bisphosphatase (EC 3.1.3.11), encoded by 1116140.3.3585_10.peg or 1116140.3.4609_10.peg or 1116140.3.4933_8.peg.
- D-Glucose 6-phosphate ⇌ D-Fructose 6-phosphate in the cytosol. Glucose-6-Phosphate Isomerase (EC 5.3.1.9), encoded by 1116140.3.4709_27.peg.
- beta D-Glucose 1-phosphate ⇌ beta-D-glucose 6-phosphate in the cytosol. phosphoglucomutase (EC 5.4.2.2), encoded by (WP_000775799.1 or ECMP0209401_RS08675) or (WP_000775799.1 or ECMP0209401_RS08675).
- D-Glucose 1-phosphate ⇌ D-Glucose 6-phosphate in the cytosol. Phosphoglucomutase (EC 5.4.2.2, 5.4.2.5, 5.4.2.8), encoded by (WP_001295675.1 or ECMP0209401_RS04335) or (ECMP0209401_RS08675 or WP_000775799.1).
- Water + Salicin 6-phosphate → 2-(Hydroxymethyl)phenol + beta-D-glucose 6-phosphate in the cytosol. Salicin 6 phosphate glucohydrolase (EC 3.2.1.86), encoded by ECMP0209401_RS16245 or (WP_000110332.1 or WP_000643224.1 or WP_000012618.1 or ECMP0209401_RS22160 or ECMP0209401_RS17915 or WP_001307385.1 or WP_000078722.1 or ECMP0209401_RS09930) or (WP_000012618.1 or WP_000643224.1 or WP_000110332.1 or ECMP0209401_RS17915 or ECMP0209401_RS22160 or WP_001307385.1 or WP_000078722.1 or ECMP0209401_RS09930).
- Arbutin 6-phosphate + Water → D-Glucose 6-phosphate + Hydroquinone in the cytosol. Arbutin 6-phosphate glucohydrolase (EC 3.2.1.86), encoded by WP_001307385.1 or ECMP0209401_RS09930 or WP_000078722.1 or WP_000012618.1 or WP_000643224.1 or WP_000110332.1 or ECMP0209401_RS17915 or ECMP0209401_RS22160.
- Arbutin 6-phosphate + Water → beta-D-glucose 6-phosphate + Hydroquinone in the cytosol. Arbutin 6-phosphate glucohydrolase (EC 3.2.1.86), encoded by ECMP0209401_RS16245 or (WP_000110332.1 or WP_000012618.1 or WP_000643224.1 or ECMP0209401_RS22160 or ECMP0209401_RS17915 or WP_001307385.1 or WP_000078722.1 or ECMP0209401_RS09930) or (WP_000110332.1 or WP_000012618.1 or WP_000643224.1 or ECMP0209401_RS22160 or ECMP0209401_RS17915 or WP_001307385.1 or ECMP0209401_RS09930 or WP_000078722.1).
- alpha-D-Hexose 1-phosphate ⇌ alpha-D-Hexose 6-phosphate in the cytosol. alpha-D-Hexose 1-phosphate 1,6-phosphomutase, encoded by WP_000775799.1 or ECMP0209401_RS08675.
- Ethanol + Nicotinamide adenine dinucleotide ⇌ Acetaldehyde + proton + Nicotinamide adenine dinucleotide - reduced in the cytosol. alcohol dehydrogenase (ethanol) (EC 1.1.1.1, 1.1.1.71), encoded by (ECMP0209401_RS28440 or ECMP0209401_RS21450 or ECMP0209401_RS02610 or WP_001443420.1 or WP_000737355.1 or ECMP0209401_RS09645 or ECMP0209401_RS07945) or (WP_001443420.1 or ECMP0209401_RS07945 or WP_000737355.1 or ECMP0209401_RS09645 or ECMP0209401_RS21450 or ECMP0209401_RS28440 or ECMP0209401_RS02610).
- Acetaldehyde + Water + Nicotinamide adenine dinucleotide → Acetate + 2 proton + Nicotinamide adenine dinucleotide - reduced in the cytosol. Aldehyde Dehydrogenase (Acetaldehyde, NAD) (EC 1.2.1.3, 1.2.1.5), encoded by WP_000153502.1 or WP_000115948.1 or WP_001075690.1 or WP_000183978.1.
- Acetate + ATP + Coenzyme A → Acetyl-CoA + AMP + Diphosphate in the cytosol. Acetyl Coenzyme A Synthetase (EC 6.2.1.1), encoded by WP_000078239.1 or ECMP0209401_RS24065.
- S-Acetyldihydrolipoamide + Coenzyme A ⇌ Acetyl-CoA + dihydrolipoamide in the cytosol. pyruvate dehydrogenase (dihydrolipoamide) reversible (EC 2.3.1.12), encoded by ECMP0209401_RS01355.
- dihydrolipoamide + Nicotinamide adenine dinucleotide → proton + lipoamide + Nicotinamide adenine dinucleotide - reduced in the cytosol. pyruvate dehydrogenase (dihydrolipoamide dehydrogenase) (EC 1.8.1.4), encoded by ECMP0209401_RS01360 or ECMP0209401_RS01360 or ECMP0209401_RS02455.
- D-Glyceraldehyde + Water + Nicotinamide adenine dinucleotide → D-glycerate + 2 proton + Nicotinamide adenine dinucleotide - reduced in the cytosol. aldehyde dehydrogenase D glyceraldehyde NAD, encoded by WP_000153502.1 or WP_001075690.1 or WP_000115948.1 or WP_000183978.1.
- 6-Phospho-beta-D-glucosyl-(1,4)-D-glucose + Water → D-Glucose 6-phosphate + D-glucose in the cytosol. 6-phospho-beta-glucosidase (EC 3.2.1.86), encoded by (WP_001307385.1 or WP_000078722.1 or ECMP0209401_RS09930 or WP_000012618.1 or WP_000643224.1 or WP_000110332.1 or ECMP0209401_RS17915 or ECMP0209401_RS22160) or (WP_000078722.1 or ECMP0209401_RS09930 or WP_001307385.1 or ECMP0209401_RS17915 or ECMP0209401_RS22160 or WP_000012618.1 or WP_000643224.1 or WP_000110332.1).
- beta D-glucose ⇌ D-glucose in the cytosol. aldose 1-epimerase (glucose), reversible (EC 5.1.3.3), encoded by (WP_001330865.1 or ECMP0209401_RS04685) or ECMP0209401_RS04700.
- ATP + D-glucose → ADP + D-Glucose 6-phosphate + proton in the cytosol. Hexokinase (D-Glucose:ATP) (EC 2.7.1.1, 2.7.1.2), encoded by WP_000170346.1 or ECMP0209401_RS14475.
- D-Glycerate 2-phosphate ⇌ Water + Phosphoenolpyruvate in the cytosol. Enolase (EC 4.2.1.11), encoded by 1116140.3.3394_3.peg.
- ADP + proton + Phosphoenolpyruvate → ATP + Pyruvate in the cytosol. Pyruvate Kinase (EC 2.7.1.40), encoded by 1116140.3.2120_36.peg or 1116140.3.2315_36.peg.
- L-lactate + Nicotinamide adenine dinucleotide ⇌ proton + Nicotinamide adenine dinucleotide - reduced + Pyruvate in the cytosol. L-Lactate Dehydrogenase (EC 1.1.1.27), encoded by ECMP0209401_RS21560 or ECMP0209401_RS21560.
- ATP + Water + Pyruvate → AMP + 2 proton + Phosphoenolpyruvate + hydrogenphosphate in the cytosol. phosphoenolpyruvate synthase (EC 2.7.9.2), encoded by ECMP0209401_RS10880 or WP_000069375.1.
- ATP + D-Fructose 1-phosphate → ADP + D-Fructose 1,6-bisphosphate + proton in the cytosol. fructose-1-phosphate kinase (EC 2.7.1.56), encoded by (unknown gene and (ECMP0209401_RS13465 or WP_000091263.1)) or (WP_000053415.1 or ECMP0209401_RS04690).
- D-Glucose 1-phosphate + Water → D-glucose + hydrogenphosphate in the cytosol. Glucose-1-phosphatase, irreversible, encoded by ECMP0209401_RS06335.
- ATP + D-Glucose 1-phosphate + proton → ADP alpha-D-glucoside(2-) + Diphosphate in the cytosol. glucose-1-phosphate adenylyltransferase (EC 2.7.7.27), encoded by unknown gene and (WP_000253975.1 or ECMP0209401_RS20590).
- ATP + beta D-glucose → ADP + beta-D-glucose 6-phosphate + proton in the cytosol. ATPD-glucose 6-phosphotransferase (EC 2.7.1.1), encoded by ECMP0209401_RS14475 or WP_000170346.1.
- 3-Phospho-D-erythronate ⇌ Water + Phosphoenol-4-deoxy-3-tetrulosonate in the cytosol. 3-Phospho-D-erythronate hydro-lyase, encoded by ECMP0209401_RS13915 or WP_001255609.1.
- ATP + D-Tagatose 6-phosphate → ADP + proton + D-Tagatose 1,6-biphosphate in the cytosol. Phosphofructokinase (EC 2.7.1.11), encoded by ((ECMP0209401_RS13465 or WP_000091263.1) and unknown gene) or ECMP0209401_RS23210 or (WP_000053415.1 or ECMP0209401_RS04690).

Genes: WP_001307385.1, WP_000078722.1, ECMP0209401_RS09930, WP_000643224.1, WP_000012618.1, WP_000110332.1, ECMP0209401_RS17915, ECMP0209401_RS22160, ECMP0209401_RS16245, WP_000078239.1, ECMP0209401_RS24065, ECMP0209401_RS05805, WP_000775799.1, ECMP0209401_RS08675, ECMP0209401_RS28440, ECMP0209401_RS21450, ECMP0209401_RS02610, WP_001443420.1, WP_000737355.1, ECMP0209401_RS09645, ECMP0209401_RS07945, WP_000153502.1, WP_000115948.1, WP_001075690.1, WP_000183978.1, ECMP0209401_RS12855, 1116140.3.3394_3.peg, 1116140.3.2585_4.peg, 1116140.3.3575_5.peg, 1116140.3.3585_10.peg, 1116140.3.4609_10.peg, 1116140.3.4933_8.peg, ECMP0209401_RS13465, WP_000091263.1, WP_000053415.1, ECMP0209401_RS04690, ECMP0209401_RS06335, WP_000790010.1, ECMP0209401_RS23825, WP_001330865.1, ECMP0209401_RS04685, ECMP0209401_RS04700, 1116140.3.1835_11.peg, WP_000253975.1, ECMP0209401_RS20590, WP_000170346.1, ECMP0209401_RS14475, ECMP0209401_RS21560, ECMP0209401_RS01355, ECMP0209401_RS01360, ECMP0209401_RS02455, ECMP0209401_RS13915, WP_001255609.1, 1116140.3.2169_23.peg, 1116140.3.4599_22.peg, ECMP0209401_RS23210, 1116140.3.4709_27.peg, 1116140.3.3576_30.peg, 1116140.3.141_33.peg, 1116140.3.926_33.peg, WP_001295675.1, ECMP0209401_RS04335, ECMP0209401_RS10880, WP_000069375.1, 1116140.3.2120_36.peg, 1116140.3.2315_36.peg, 1116140.3.4603_45.peg

Subsystem: Glycolysis/gluconeogenesis